Pathway: Methane metabolism - Agaricus bisporus var. bisporus H97
KEGG pathway abv00680
Organism: Agaricus bisporus var. bisporus H97 (Eukaryotes > Fungi > Basidiomycetes > Agaricomycetes)
Genes are placed on KEGG's reference pathway by orthology. The organism may not use every step.
Class: Metabolism > Energy metabolism

[Formaldehyde assimilation, xylulose monophosphate pathway (module M00344, partly present)]
1. Formaldehyde => Glycerone. Reaction R01440. No gene is listed for this step.
2. Glycerone => Glycerone phosphate. ATP + Glycerone <=> ADP + Glycerone phosphate (R01011, EC 2.7.1.29). Catalysed by triose/dihydroxyacetone kinase / FAD-AMP lyase (cyclizing): AGABI2DRAFT_222826 (AGABI2DRAFT222826).
3. Glycerone phosphate <=> D-Fructose 1,6-bisphosphate. D-Fructose 1,6-bisphosphate <=> Glycerone phosphate + D-Glyceraldehyde 3-phosphate (R01068, EC 4.1.2.13). Catalysed by fructose-bisphosphate aldolase, class II: AGABI2DRAFT_211680 (AGABI2DRAFT211680), AGABI2DRAFT_192128 (AGABI2DRAFT192128).
4. D-Fructose 1,6-bisphosphate => D-Fructose 6-phosphate. D-Fructose 1,6-bisphosphate + H2O <=> D-Fructose 6-phosphate + Orthophosphate (R00762, EC 3.1.3.11). Catalysed by fructose-1,6-bisphosphatase I: AGABI2DRAFT_199426 (AGABI2DRAFT199426).

[Serine biosynthesis, glycerate-3P => serine (module M00020, partly present)]
1. 3-Phospho-D-glycerate => 3-Phosphonooxypyruvate. 3-Phospho-D-glycerate + NAD+ <=> 3-Phosphonooxypyruvate + NADH + H+ (R01513, EC 1.1.1.95). Catalysed by D-3-phosphoglycerate dehydrogenase / 2-oxoglutarate reductase: AGABI2DRAFT_60912 (AGABI2DRAFT60912).
2. 3-Phosphonooxypyruvate => O-Phospho-L-serine. O-Phospho-L-serine + 2-Oxoglutarate <=> 3-Phosphonooxypyruvate + L-Glutamate (R04173, EC 2.6.1.52). Catalysed by phosphoserine aminotransferase: AGABI2DRAFT_190814 (AGABI2DRAFT190814).
3. O-Phospho-L-serine => L-Serine. Reaction R00582. No gene is listed for this step.

[Further reactions]
Glycine => L-Serine. 5,10-Methylenetetrahydrofolate + Glycine + H2O <=> Tetrahydrofolate + L-Serine (R00945, EC 2.1.2.1). Catalysed by glycine hydroxymethyltransferase: AGABI2DRAFT_116408 (AGABI2DRAFT116408), AGABI2DRAFT_138134 (AGABI2DRAFT138134).
L-Serine => Hydroxypyruvate. L-Serine + Glyoxylate <=> Hydroxypyruvate + Glycine (R00588, EC 2.6.1.45). Catalysed by alanine-glyoxylate transaminase / serine-glyoxylate transaminase / serine-pyruvate transaminase: AGABI2DRAFT_151665 (AGABI2DRAFT151665), AGABI2DRAFT_180088 (AGABI2DRAFT180088).
2-Phospho-D-glycerate <=> Phosphoenolpyruvate. 2-Phospho-D-glycerate <=> Phosphoenolpyruvate + H2O (R00658, EC 4.2.1.11). Catalysed by enolase 1/2/3: AGABI2DRAFT_189297 (AGABI2DRAFT189297).
Acetate <=> Acetyl-CoA. ATP + Acetate + CoA <=> AMP + Diphosphate + Acetyl-CoA (R00235, EC 6.2.1.1). Catalysed by acetyl-CoA synthetase: AGABI2DRAFT_194754 (AGABI2DRAFT194754).
D-Fructose 6-phosphate => D-Fructose 1,6-bisphosphate. ATP + D-Fructose 6-phosphate <=> ADP + D-Fructose 1,6-bisphosphate (R00756, EC 2.7.1.11). Catalysed by 6-phosphofructokinase 1: AGABI2DRAFT_191352 (AGABI2DRAFT191352).
L-Serine => 5,10-Methylenetetrahydromethanopterin. L-Serine + 5,6,7,8-Tetrahydromethanopterin <=> 5,10-Methylenetetrahydromethanopterin + Glycine + H2O (R09099, EC 2.1.2.1). Catalysed by glycine hydroxymethyltransferase: AGABI2DRAFT_116408, AGABI2DRAFT_138134.
2-Phospho-D-glycerate <=> 3-Phospho-D-glycerate (R01518, EC 5.4.2.12). Catalysed by 2,3-bisphosphoglycerate-independent phosphoglycerate mutase: AGABI2DRAFT_189140 (AGABI2DRAFT189140).
Formate => CO2. Formate + NAD+ <=> H+ + CO2 + NADH (R00519, EC 1.17.1.9). Catalysed by formate dehydrogenase: AGABI2DRAFT_150620 (AGABI2DRAFT150620).
S-(Hydroxymethyl)glutathione => S-Formylglutathione. S-(Hydroxymethyl)glutathione + NAD+ <=> S-Formylglutathione + NADH + H+ (R06983, EC 1.1.1.284). Catalysed by S-(hydroxymethyl)glutathione dehydrogenase / alcohol dehydrogenase: AGABI2DRAFT_191754 (AGABI2DRAFT191754).
S-Formylglutathione => Formate. S-Formylglutathione + H2O <=> Formate + Glutathione (R00527, EC 3.1.2.12). Catalysed by S-formylglutathione hydrolase: AGABI2DRAFT_113763 (AGABI2DRAFT113763).
Methanol => Formaldehyde. Methanol + Oxygen <=> Formaldehyde + Hydrogen peroxide (R00608, EC 1.1.3.13). Catalysed by alcohol oxidase: AGABI2DRAFT_191438 (AGABI2DRAFT191438), AGABI2DRAFT_191444 (AGABI2DRAFT191444), AGABI2DRAFT_191450 (AGABI2DRAFT191450), AGABI2DRAFT_195553 (AGABI2DRAFT195553).
